Triacylglycerol Degradation TG(22:0/22:1(13Z)/18:2(9Z,12Z)) (SMP0014045, PW014909)

Organism: Arabidopsis thaliana
Category: Metabolic

Description:
In higher plants, the primary seed storage reserve is triacylglycerol rather than carbohydrates. Thus, triacylglycerol degradation is an important pathway from which plants obtain energy for growth. First, triacylglycerol lipase, an enzyme localized to the oil body (storage vacuole) membrane, catalyzes the conversion of a triglyceride into a 1,2-diglyceride. Second, the predicted enzyme diglyceride lipase (coloured orange in the image) is theorized to catalyze the conversion of a 1,2-diglyceride iinto a 2-acylglycerol. Third, a 2-acylglycerol is spontaneously converted into a 1-monoglyceride. Fourth, acylhydrolase catalyzes the conversion of a 1-monoglyceride into glycerol. Fifth, glycerol kinase catalyzes the conversion of glycerol into glycerol 3-phosphate. Sixth, glycerol-3-phosphate dehydrogenase (coloured dark green in the image), localized to the mitochondrial inner membrane, catalyzes the conversion of glycerol 3-phosphate into glycerone phosphate.

Proteins:
glycerol kinase (NHO1, Q9M8L4); acylhydrolase (DSEL, O49523); glycerol 3-phosphate transporter (?, Z0Z000); glycerol-3-phosphate dehydrogenase (SDP6, Q9SS48); diglyceride lipase (?, Z0Z000); triacylglycerol lipase (SDP1, Q9LZA6)

Metabolites:
Adenosine diphosphate; Adenosine triphosphate; Behenic acid; DG(22:0/22:1(13Z)/0:0); Erucic acid; Glycerol; Glycerol 3-phosphate; Glycerone phosphate; Hydrogen Ion; Linoleic acid; MG(0:0/22:1(13Z)/0:0); MG(22:1(13Z)/0:0/0:0); TG(22:0/22:1(13Z)/18:2(9Z,12Z)); Water; an electron-transfer quinone; electron-transfer quinol

Steps:
1. Water + TG(22:0/22:1(13Z)/18:2(9Z,12Z)) => Linoleic acid + Hydrogen Ion + DG(22:0/22:1(13Z)/0:0); catalysed by triacylglycerol lipase (SDP1); EC 3.1.1.3
2. Water + DG(22:0/22:1(13Z)/0:0) => MG(0:0/22:1(13Z)/0:0) + Hydrogen Ion + Behenic acid; catalysed by diglyceride lipase (?); EC 3.1.1.34/3.1.1.79
3. MG(0:0/22:1(13Z)/0:0) => MG(22:1(13Z)/0:0/0:0); spontaneous
4. Water + MG(22:1(13Z)/0:0/0:0) => Glycerol + Hydrogen Ion + Erucic acid; catalysed by acylhydrolase (DSEL); EC 3.1.1.23
5. Glycerol + Adenosine triphosphate <=> Adenosine diphosphate + Hydrogen Ion + Glycerol 3-phosphate; catalysed by glycerol kinase (NHO1); EC 2.7.1.30
6. Transport: Glycerol 3-phosphate [Cytosol] => Glycerol 3-phosphate [Mitochondrial Inner Membrane]; transporter: glycerol 3-phosphate transporter (?)
7. Glycerol 3-phosphate + an electron-transfer quinone => Glycerone phosphate + electron-transfer quinol; catalysed by glycerol-3-phosphate dehydrogenase (SDP6); EC 1.1.5.3

Linked pathways:
diacylglycerol and triacylglycerol biosynthesis via TG(22:0/22:1(13Z)/18:2(9Z,12Z))

References:
PMID 22303259, PMID 21477884, PMID 14756771, PMID 12586344